AGORA 1.03 Micromonospora aurantiaca ATCC 27029: Pyrimidine synthesis
Organism: Micromonospora aurantiaca ATCC 27029
15 reactions and 16 genes.

reaction | equation | compartment | EC | gene rule | PMID
Carbamoyl-Phosphate Synthase (Glutamine-Hydrolysing) | 2 ATP + L-glutamine + H2O + Bicarbonate → 2 ADP + Carbamoyl phosphate + L-glutamate(1-) + 2 H+ + phosphate | cytosol | 6.3.5.5 | 644283.3.peg.3474 or 644283.3.peg.3475 or 644283.3.peg.3946 | -
aspartate carbamoyltransferase | L-aspartate(1-) + Carbamoyl phosphate → N-Carbamoyl-L-aspartate + H+ + phosphate | cytosol | 2.1.3.2 | 644283.3.peg.3472 | -
Dihydroorotase | (S)-dihydroorotate + H2O ⇌ N-Carbamoyl-L-aspartate + H+ | cytosol | 3.5.2.3 | 644283.3.peg.3473 | -
CTP Synthase (Glutamine) | ATP + L-glutamine + H2O + UTP → ADP + CTP + L-glutamate(1-) + 2 H+ + phosphate | cytosol | 6.3.4.2 | 644283.3.peg.5850 | -
dihydoorotic acid dehydrogenase (quinone8) | (S)-dihydroorotate + Ubiquinone-8 → Orotate + Ubiquinol-8 | cytosol | - | g.2745.peg.1016 or g.2745.peg.1202 | -
Orotidine-5-phosphate pyrophosphate phosphoribosyltransferase | Orotate + 5-Phospho-alpha-D-ribose 1-diphosphate → Orotidine 5-phosphate + Diphosphate | cytosol | - | 644283.3.peg.2657 | -
Orotidine-5-Phosphate Decarboxylase | H+ + Orotidine 5-phosphate → CO2 + UMP | cytosol | 4.1.1.23 | 644283.3.peg.3478 | -
dihydroorotic acid (menaquinone-8) | (S)-dihydroorotate + Menaquinone 8 → Menaquinol 8 + Orotate | cytosol | - | g.2745.peg.1202 or g.2745.peg.1016 | -
Fumarate dependent DHORD | (S)-dihydroorotate + Fumarate → Orotate + Succinate | cytosol | 1.3.98.1 | 644283.3.peg.3476 | -
thymidine kinase GTPThymidine | GTP + Thymidine → dTMP + GDP + H+ | cytosol | - | - | -
Uridine Kinase (ATP:Uridine) | ATP + Uridine → ADP + H+ + UMP | cytosol | 2.7.1.213, 2.7.1.48 | g.2745.peg.2817 or g.2745.peg.5250 | -
uridine kinase (GTP:Uridine) | GTP + Uridine → GDP + H+ + UMP | cytosol | 2.7.1.48 | g.2745.peg.2817 or g.2745.peg.5250 | -
Urik3 | ITP(3-) + Uridine → H+ + IDP(3-) + UMP | cytosol | 2.7.1.48 | g.2745.peg.5250 or g.2745.peg.2817 | -
uridine kinase (dTTP:Uridine) | dTTP + Uridine → dTDP + H+ + UMP | cytosol | - | - | -
yUMP synthetase | alpha-D-Ribose 5-phosphate + uracil ⇌ H2O + Pseudouridine 5-phosphate | cytosol | - | (g.2745.peg.5893 and g.2745.peg.781) or unknown genes and g.2745.peg.3800 and unknown gene) | -